AGORA 1.03 Neisseria elongata subsp. glycolytica ATCC 29315: Inositol phosphate metabolism
Organism: Neisseria elongata subsp. glycolytica ATCC 29315
3 reactions and 3 genes.

1. Myo-Inositol 1-Phosphatase, EC 3.1.3.25
   H2O + 1D-myo-inositol 1-phosphate(2-) → myo-inositol + phosphate  (cytosol)
   Genes: g.2182.peg.1142 or g.2182.peg.1039 or g.2182.peg.1479

2. Myo-Inositol 3-Phosphatase, EC 3.1.3.25
   H2O + 1D-myo-inositol 3-phosphate(2-) → myo-inositol + phosphate  (cytosol)
   Genes: g.2182.peg.1039 or g.2182.peg.1479 or g.2182.peg.1142

3. Myo-Inositol 4-Phosphatase, EC 3.1.3.25
   H2O + 1D-myo-inositol 4-phosphate(2-) → myo-inositol + phosphate  (cytosol)
   Genes: g.2182.peg.1142 or g.2182.peg.1479 or g.2182.peg.1039

Genes: g.2182.peg.1142, g.2182.peg.1039, g.2182.peg.1479